BC (cumbof/muODE): lipid IVA biosynthesis (2,3-diamino-2,3-dideoxy-D-glucopyranose-containing)
Organism: an organism or community that the file does not name
5 reactions and 5 genes.

reaction | equation | compartment | EC | gene rule | PMID
rxn03146_c0: UDP-3-O-[(3R)-3-hydroxymyristoyl]-N-acetylglucosamine amidohydrolase | H2O + UDP-3-O-(beta-hydroxymyristoyl)-N-acetylglucosamine <-> Acetate + UDP-3-O-(beta-hydroxymyristoyl)-D-glucosamine | cytosol | 3.5.1.108 | CP022412_2_1436 | -
rxn06723_c0: (3R)-3-hydroxymyristoyl-[acyl-carrier protein]:UDP-3-O-[(3R)-3-hydroxymyristoyl]-alpha-D-glucosamine N-acetyltransferase | UDP-3-O-(beta-hydroxymyristoyl)-D-glucosamine + HMA -> H+ + UDP-2,3-bis(3-hydroxytetradecanoyl)glucosamine + ACP | cytosol | 2.3.1.191 | CP022412_2_1437 | -
rxn03130_c0: UDP-2,3-bis[(3R)-3-hydroxymyristoyl]-alpha-D-glucosamine 2,3-bis[(3R)-3-hydroxymyristoyl]-beta-D-glucosaminyl 1-phosphate phosphohydrolase | H2O + UDP-2,3-bis(3-hydroxytetradecanoyl)glucosamine -> 2 H+ + UMP + Lipid X | cytosol | 3.6.1.54 | CP022412_2_1058 | -
rxn03159_c0: UDP-2,3-bis(3-hydroxytetradecanoyl)glucosamine:2,3-bis-(3-hydroxytetradecanoyl)-alpha-D-glucosaminyl-1-phosphate 2,3-bis(3-hydroxytetradecanoyl)-glucosaminyltransferase | UDP-2,3-bis(3-hydroxytetradecanoyl)glucosamine + Lipid X <-> UDP + Lipid A disaccharide | cytosol | 2.4.1.182 | CP022412_2_1334 | -
rxn03181_c0: ATP:2,3,2',3'-tetrakis(3-hydroxytetradecanoyl)-D-glucosaminyl-beta-D-1,6-glucosaminyl-alpha-phosphate 4-O'-phosphotransferase | ATP + Lipid A disaccharide -> H+ + ADP + Lipid IV(A) | cytosol | 2.7.1.130 | CP022412_2_3406 | -

Genes: CP022412_2_1058, CP022412_2_1436, CP022412_2_1334, CP022412_2_3406, CP022412_2_1437